EMBL GEMs Clostridium butyricum KNU L09: Glycerolipid metabolism
Organism: Clostridium butyricum KNU L09
3 reactions and 5 genes.
The model file names no subsystems; reactions are grouped by the subsystem or pathway that their identifiers have in BiGG, VMH, KEGG or MetaCyc, so a group may be only a fragment of its pathway.

- D-Glyceraldehyde + H+ + NADPH -> Glycerol + NADP+ in the cytosol. Alcohol dehydrogenase  glycerol  NADP (EC 1.1.1.72), encoded by WP_003432077.1 or WP_058371954.1.
- ATP + Dihydroxyacetone -> ADP + Dihydroxyacetone phosphate + H+ in the cytosol. Dihydroxyacetone kinase (EC 2.7.1.29), encoded by dhaK [WP_035761816_1] or FF104_RS19210 [WP_035764992_1].
- D-Glyceraldehyde + H2O + NAD+ -> (R)-Glycerate + 2 H+ + NADH in the cytosol. D-Glyceraldehyde dehydrogenase (EC 1.2.1.3), encoded by WP_058372067.1.